C_difficile_630 (cumbof/muODE), a genome-scale metabolic model of an organism or community that the file does not name: subsystems with one or two reactions (part 3 of 3)

4-nitrotoluene degradation II
1. 2-Aminomuconate semialdehyde:NAD+ 6-oxidoreductase (rxn02744_c0), EC 1.2.1.32
   H2O + NAD + 2-Aminomuconate semialdehyde <=> 3 H+ + NADH + o-Aminomuconate  (cytosol)
   Genes: NC_009089_1_594
2. 2-hydroxy-5-methyl-cis,cis-muconic semialdehyde:NAD+ 6-oxidoreductase (rxn03654_c0), EC 1.2.1.32
   H2O + NAD + 2-Hydroxy-5-methyl-cis,cis-muconic semialdehyde <=> 2 H+ + NADH + 2-Hydroxy-5-methyl-cis,cis-muconate  (cytosol)
   Genes: NC_009089_1_594

4-chloronitrobenzene degradation
1. 2-Aminomuconate semialdehyde:NAD+ 6-oxidoreductase (rxn02744_c0), EC 1.2.1.32
   H2O + NAD + 2-Aminomuconate semialdehyde <=> 3 H+ + NADH + o-Aminomuconate  (cytosol)
   Genes: NC_009089_1_594
2. 2-hydroxy-5-methyl-cis,cis-muconic semialdehyde:NAD+ 6-oxidoreductase (rxn03654_c0), EC 1.2.1.32
   H2O + NAD + 2-Hydroxy-5-methyl-cis,cis-muconic semialdehyde <=> 2 H+ + NADH + 2-Hydroxy-5-methyl-cis,cis-muconate  (cytosol)
   Genes: NC_009089_1_594

2-amino-3-carboxymuconate semialdehyde degradation to 2-hydroxypentadienoate
1. 2-Aminomuconate semialdehyde:NAD+ 6-oxidoreductase (rxn02744_c0), EC 1.2.1.32
   H2O + NAD + 2-Aminomuconate semialdehyde <=> 3 H+ + NADH + o-Aminomuconate  (cytosol)
   Genes: NC_009089_1_594
2. 2-hydroxy-5-methyl-cis,cis-muconic semialdehyde:NAD+ 6-oxidoreductase (rxn03654_c0), EC 1.2.1.32
   H2O + NAD + 2-Hydroxy-5-methyl-cis,cis-muconic semialdehyde <=> 2 H+ + NADH + 2-Hydroxy-5-methyl-cis,cis-muconate  (cytosol)
   Genes: NC_009089_1_594

2-aminophenol degradation
1. 2-Aminomuconate semialdehyde:NAD+ 6-oxidoreductase (rxn02744_c0), EC 1.2.1.32
   H2O + NAD + 2-Aminomuconate semialdehyde <=> 3 H+ + NADH + o-Aminomuconate  (cytosol)
   Genes: NC_009089_1_594
2. 2-hydroxy-5-methyl-cis,cis-muconic semialdehyde:NAD+ 6-oxidoreductase (rxn03654_c0), EC 1.2.1.32
   H2O + NAD + 2-Hydroxy-5-methyl-cis,cis-muconic semialdehyde <=> 2 H+ + NADH + 2-Hydroxy-5-methyl-cis,cis-muconate  (cytosol)
   Genes: NC_009089_1_594

limonene degradation III (to perillate)
1. Perillyl-alcohol:NAD+ oxidoreductase (rxn02772_c0), EC 1.1.1.144
   NAD + Perillyl alcohol <=> H+ + NADH + Perillaldehyde  (cytosol)
   Genes: NC_009089_1_2471 or NC_009089_1_2967

2-aminoethylphosphonate degradation II
1. (2-Aminoethyl)phosphonate:pyruvate aminotransferase (rxn02900_c0), EC 2.6.1.37
   Pyruvate + Ciliatine <=> L-Alanine + Phosphonoacetaldehyde  (cytosol)
   Genes: NC_009089_1_2946

2-aminoethylphosphonate biosynthesis
1. (2-Aminoethyl)phosphonate:pyruvate aminotransferase (rxn02900_c0), EC 2.6.1.37
   Pyruvate + Ciliatine <=> L-Alanine + Phosphonoacetaldehyde  (cytosol)
   Genes: NC_009089_1_2946

L-arginine degradation II (AST pathway)
1. N2-succinyl-L-ornithine:2-oxoglutarate 5-aminotransferase (rxn02944_c0), EC 2.6.1.81
   2-Oxoglutarate + N2-Succinyl-L-ornithine <=> L-Glutamate + N-Succinyl-L-glutamate 5-semialdehyde  (cytosol)
   Genes: NC_009089_1_2109

lactose degradation II
1. 3-Ketolactose galactohydrolase (rxn03273_c0), EC 3.2.1.23
   H2O + 3-Ketolactose => beta-D-Glucose + 3-Keto-beta-D-galactose  (cytosol)
   Genes: NC_009089_1_3190 or NC_009089_1_3206 or NC_009089_1_3207 or NC_009089_1_3226 or NC_009089_1_3236 or NC_009089_1_3248 or NC_009089_1_401 or NC_009089_1_833

cyclohexanol degradation
1. 6-Oxohexanoate:NADP oxidoreductase (rxn03455_c0), EC 1.2.1.63
   H2O + NADP + 6-Oxohexanoate <=> 2 H+ + NADPH + Adipate  (cytosol)
   Genes: NC_009089_1_594

nylon-6 oligomer degradation
1. 6-Oxohexanoate:NADP oxidoreductase (rxn03455_c0), EC 1.2.1.63
   H2O + NADP + 6-Oxohexanoate <=> 2 H+ + NADPH + Adipate  (cytosol)
   Genes: NC_009089_1_594

4-toluenesulfonate degradation I
1. 4-(hydroxymethyl)benzenesulfonate:NAD+ oxidoreductase (rxn03583_c0), EC 1.1.1.257
   NAD + 4-Sulfobenzyl alcohol <=> H+ + NADH + 4-Sulfobenzaldehyde  (cytosol)
   Genes: NC_009089_1_594
2. 4-formylbenzenesulfonate:NAD+ oxidoreductase (rxn03584_c0), EC 1.2.1.62
   H2O + NAD + 4-Sulfobenzaldehyde <=> 2 H+ + NADH + 4-Sulfobenzoate  (cytosol)
   Genes: NC_009089_1_594

acrylonitrile degradation II
1. Acrylonitrile aminohydrolase (rxn03659_c0), EC 3.5.5.7
   2 H2O + Vinyl cyanide => NH3 + Acrylate  (cytosol)
   Genes: NC_009089_1_2939

4-aminobenzoate biosynthesis II
1. 4-amino-4-deoxychorismate pyruvate-lyase (rxn03841_c0), EC 4.1.3.38
   ADC => H+ + Pyruvate + ABEE  (cytosol)
   Genes: NC_009089_1_1491 or NC_009089_1_1492

benzoyl-CoA degradation II (anaerobic)
1. dicarboxylate 3oxoacyl-coa thiolase (c7:0) (rxn03866_c0), EC 2.3.1.-
   CoA + 3-Ketopimelyl-CoA <=> Acetyl-CoA + Glutaryl-CoA  (cytosol)
   Genes: NC_009089_1_1085 or NC_009089_1_2769

toluene degradation to benzoyl-CoA (anaerobic)
1. Benzylsuccinate fumarate-lyase (rxn03877_c0), EC 4.1.99.11
   Fumarate + Toluol => Benzylsuccinate  (cytosol)
   Genes: NC_009089_1_1149 or NC_009089_1_3404

L-sorbose degradation
1. D-sorbitol-6-phosphate:NAD 2-oxidoreductase (rxn03886_c0), EC 1.1.1.140
   NAD + Sorbitol 6-phosphate <=> H+ + NADH + D-fructose-6-phosphate  (cytosol)
   Genes: NC_009089_1_784
2. D-Mannitol-1-phosphate:NAD+ 5-oxidoreductase (rxn15354_c0), EC 1.1.1.17
   NAD + D-mannitol-1-phosphate <=> H+ + NADH + 6-O-phosphonato-beta-D-fructofuranose  (cytosol)
   Genes: NC_009089_1_2419 or NC_009089_1_784

D-sorbitol degradation II
1. D-sorbitol-6-phosphate:NAD 2-oxidoreductase (rxn03886_c0), EC 1.1.1.140
   NAD + Sorbitol 6-phosphate <=> H+ + NADH + D-fructose-6-phosphate  (cytosol)
   Genes: NC_009089_1_784
2. D-Mannitol-1-phosphate:NAD+ 5-oxidoreductase (rxn15354_c0), EC 1.1.1.17
   NAD + D-mannitol-1-phosphate <=> H+ + NADH + 6-O-phosphonato-beta-D-fructofuranose  (cytosol)
   Genes: NC_009089_1_2419 or NC_009089_1_784

L-arabinose degradation I
1. L-ribulose-5-phosphate 4-epimerase (rxn04082_c0), EC 5.1.3.4
   L-ribulose-5-phosphate <=> D-Xylulose5-phosphate  (cytosol)
   Genes: NC_009089_1_2364

L-lyxose degradation
1. L-ribulose-5-phosphate 4-epimerase (rxn04082_c0), EC 5.1.3.4
   L-ribulose-5-phosphate <=> D-Xylulose5-phosphate  (cytosol)
   Genes: NC_009089_1_2364

L-ascorbate degradation II (bacterial, aerobic)
1. L-ribulose-5-phosphate 4-epimerase (rxn04082_c0), EC 5.1.3.4
   L-ribulose-5-phosphate <=> D-Xylulose5-phosphate  (cytosol)
   Genes: NC_009089_1_2364

L-ascorbate degradation I (bacterial, anaerobic)
1. L-ribulose-5-phosphate 4-epimerase (rxn04082_c0), EC 5.1.3.4
   L-ribulose-5-phosphate <=> D-Xylulose5-phosphate  (cytosol)
   Genes: NC_009089_1_2364

adenosylcobinamideGDP salvage from cobinamide II
1. adenosylcobyric acid:(R)-1-aminopropan-2-yl phosphate ligase (rxn04384_c0), EC 6.3.1.10
   ATP + Adenosylcobyric acid + (R)-1-Aminopropan-2-yl phosphate => Phosphate + H+ + ADP + Adenosyl cobinamide phosphate  (cytosol)
   Genes: NC_009089_1_3559
2. adenosylcobyric acid:(R)-1-aminopropan-2-ol ligase (ADP-forming) (rxn05054_c0), EC 6.3.1.10
   ATP + Adenosylcobyric acid + 1-Aminopropan-2-ol => Phosphate + H+ + ADP + Adenosyl cobinamide  (cytosol)
   Genes: NC_009089_1_3559

aminopropanol phosphate biosynthesis I
1. L-threonine-O-3-phosphate carboxy-lyase (rxn04385_c0), EC 4.1.1.81
   H+ + L-Threonine phosphate => CO2 + (R)-1-Aminopropan-2-yl phosphate  (cytosol)
   Genes: NC_009089_1_2786 or NC_009089_1_3558

melamine degradation
1. rxn04777 (rxn04777_c0), EC 3.5.4.45
   H2O + H+ + Melamine => NH3 + Ammeline  (cytosol)
   Genes: NC_009089_1_2160 or NC_009089_1_2167
2. rxn04778 (rxn04778_c0), EC 3.5.4.45
   H2O + H+ + Ammeline <=> NH3 + Ammelide  (cytosol)
   Genes: NC_009089_1_2160 or NC_009089_1_2167

methylthiopropanoate degradation I (cleavage)
1. rxn04782 (rxn04782_c0), EC 4.2.1.155
   H+ + 3-Oxopropanoate => CO2 + Acetaldehyde  (cytosol)
   Genes: NC_009089_1_1083 or NC_009089_1_816

pyoverdine I biosynthesis
1. L-2,4-diaminobutyrate:2-oxoglutarate 4-aminotransferase (rxn04786_c0), EC 2.6.1.76
   L-Glutamate + L-Aspartate4-semialdehyde <=> 2-Oxoglutarate + L-2,4-Diaminobutyrate  (cytosol)
   Genes: NC_009089_1_2242

rhizobactin 1021 biosynthesis
1. L-2,4-diaminobutyrate:2-oxoglutarate 4-aminotransferase (rxn04786_c0), EC 2.6.1.76
   L-Glutamate + L-Aspartate4-semialdehyde <=> 2-Oxoglutarate + L-2,4-Diaminobutyrate  (cytosol)
   Genes: NC_009089_1_2242

ectoine degradation
1. L-2,4-diaminobutyrate:2-oxoglutarate 4-aminotransferase (rxn04786_c0), EC 2.6.1.76
   L-Glutamate + L-Aspartate4-semialdehyde <=> 2-Oxoglutarate + L-2,4-Diaminobutyrate  (cytosol)
   Genes: NC_009089_1_2242

baumannoferrin biosynthesis
1. L-2,4-diaminobutyrate:2-oxoglutarate 4-aminotransferase (rxn04786_c0), EC 2.6.1.76
   L-Glutamate + L-Aspartate4-semialdehyde <=> 2-Oxoglutarate + L-2,4-Diaminobutyrate  (cytosol)
   Genes: NC_009089_1_2242

sulfoacetaldehyde degradation II
1. sulfoacetaldehyde:NAD+ oxidoreductase (rxn04789_c0), EC 1.2.1.73
   H2O + NAD + Sulfoacetaldehyde <=> 2 H+ + NADH + Sulfoacetate  (cytosol)
   Genes: NC_009089_1_594

putrescine degradation II
1. gamma-glutamyl-gamma aminobutyric acid dehydrogenase (rxn05127_c0), EC 1.2.1.99
   H2O + NADP + gamma-glutamyl-gamma-butyraldehyde => 2 H+ + NADPH + gamma-Glutamyl-GABA  (cytosol)
   Genes: NC_009089_1_594

candicidin biosynthesis
1. Acetyl-CoA carbon-dioxide ligase (rxn05321_c0), EC 2.1.3.15
   Acetyl-CoA + carboxybiotin => Malonyl-CoA + BIOT  (cytosol)
   Genes: NC_009089_1_2003 and NC_009089_1_2004
2. Acetyl-CoA:carbon-dioxide ligase (ADP-forming) (rxn06673_c0), EC 2.1.3.15
   Acetyl-CoA + Carboxybiotin-carboxyl-carrier protein => Malonyl-CoA + Holo-[carboxylase]  (cytosol)
   Genes: NC_009089_1_2003 and NC_009089_1_2004

bryostatin biosynthesis
1. Malonyl-CoA:[acyl-carrier-protein] S-malonyltransferase (rxn05465_c0), EC 2.3.1.39
   Malonyl-CoA + ACP => CoA + Malonyl-acyl-carrierprotein-  (cytosol)
   Genes: NC_009089_1_1213 or NC_009089_1_1214 or NC_009089_1_2950 or NC_009089_1_815

pederin biosynthesis
1. Malonyl-CoA:[acyl-carrier-protein] S-malonyltransferase (rxn05465_c0), EC 2.3.1.39
   Malonyl-CoA + ACP => CoA + Malonyl-acyl-carrierprotein-  (cytosol)
   Genes: NC_009089_1_1213 or NC_009089_1_1214 or NC_009089_1_2950 or NC_009089_1_815

PWY-8438
1. Malonyl-CoA:[acyl-carrier-protein] S-malonyltransferase (rxn05465_c0), EC 2.3.1.39
   Malonyl-CoA + ACP => CoA + Malonyl-acyl-carrierprotein-  (cytosol)
   Genes: NC_009089_1_1213 or NC_009089_1_1214 or NC_009089_1_2950 or NC_009089_1_815

mycobactin biosynthesis
1. Malonyl-CoA:[acyl-carrier-protein] S-malonyltransferase (rxn05465_c0), EC 2.3.1.39
   Malonyl-CoA + ACP => CoA + Malonyl-acyl-carrierprotein-  (cytosol)
   Genes: NC_009089_1_1213 or NC_009089_1_1214 or NC_009089_1_2950 or NC_009089_1_815

biotin biosynthesis from 8-amino-7-oxononanoate II
1. Dethiobiotin:sulfur sulfurtransferase (rxn05927_c0), EC 2.8.1.6
   2 S-Adenosyl-L-methionine + 2 Reducedferredoxin + S + Dethiobiotin => 2 L-Methionine + BIOT + 2 5'-Deoxyadenosine + 2 Oxidizedferredoxin  (cytosol)
   Genes: NC_009089_1_311

biotin biosynthesis from 8-amino-7-oxononanoate III
1. Dethiobiotin:sulfur sulfurtransferase (rxn05927_c0), EC 2.8.1.6
   2 S-Adenosyl-L-methionine + 2 Reducedferredoxin + S + Dethiobiotin => 2 L-Methionine + BIOT + 2 5'-Deoxyadenosine + 2 Oxidizedferredoxin  (cytosol)
   Genes: NC_009089_1_311

biotin biosynthesis from 8-amino-7-oxononanoate I
1. Dethiobiotin:sulfur sulfurtransferase (rxn05927_c0), EC 2.8.1.6
   2 S-Adenosyl-L-methionine + 2 Reducedferredoxin + S + Dethiobiotin => 2 L-Methionine + BIOT + 2 5'-Deoxyadenosine + 2 Oxidizedferredoxin  (cytosol)
   Genes: NC_009089_1_311

PYR-ACCOA-FROX
1. pyruvate ferredoxin oxidoreductase (rxn05938_c0), EC 1.2.7.1
   H+ + CO2 + Acetyl-CoA + 2 Reducedferredoxin <=> Pyruvate + CoA + 2 Oxidizedferredoxin  (cytosol)

very long chain fatty acid biosynthesis I
1. (3R)-3-Hydroxyacyl-CoA:NADP+ oxidoreductase (rxn06038_c0), EC 1.1.1.36
   NADP + (R)-3-Hydroxyacyl-CoA <=> H+ + NADPH + 3-Oxoacyl-CoA  (cytosol)

FD-NADH-OXIDO
1. Rubredoxin:NAD+ oxidoreductase (rxn06071_c0), EC 1.18.1.3
   H+ + NAD + 2 Reduced rubredoxin <=> NADH + 2 Oxidized rubredoxin  (cytosol)
   Genes: NC_009089_1_1675
2. Ferredoxin:NAD oxidoreductase (rxn06990_c0), EC 1.18.1.3
   H+ + NAD + 2 Reducedferredoxin => NADH + 2 Oxidizedferredoxin  (cytosol)
   Genes: NC_009089_1_1675

queuosine biosynthesis
1. tRNA-guanine:queuine tRNA-ribosyltransferase (rxn06485_c0), EC 2.4.2.29
   Base Q + tRNA guanine <=> H+ + Guanine + tRNA queuine  (cytosol)
   Genes: NC_009089_1_2899

queuosine biosynthesis II (queuine salvage)
1. tRNA-guanine:queuine tRNA-ribosyltransferase (rxn06485_c0), EC 2.4.2.29
   Base Q + tRNA guanine <=> H+ + Guanine + tRNA queuine  (cytosol)
   Genes: NC_009089_1_2899

queuosine biosynthesis III (queuosine salvage)
1. tRNA-guanine:queuine tRNA-ribosyltransferase (rxn06485_c0), EC 2.4.2.29
   Base Q + tRNA guanine <=> H+ + Guanine + tRNA queuine  (cytosol)
   Genes: NC_009089_1_2899

atrazine degradation I (aerobic)
1. Atrazine chlorohydrolase (rxn06933_c0), EC 3.8.1.8
   H2O + Atrazine <=> H+ + Cl- + Hydroxyatrazine  (cytosol)
   Genes: NC_009089_1_2160 or NC_009089_1_2167

atrazine degradation III
1. Atrazine chlorohydrolase (rxn06933_c0), EC 3.8.1.8
   H2O + Atrazine <=> H+ + Cl- + Hydroxyatrazine  (cytosol)
   Genes: NC_009089_1_2160 or NC_009089_1_2167

hydrogen production VI
1. carbon monoxide dehydrogenase/acetyl-CoA synthase (CODH/ACS) (rxn15962_c0), EC 2.3.1.169
   H+ + Acetyl-CoA + H4MPT => CoA + CO + 5-Methyl-H4MPT  (cytosol)
   Genes: NC_009089_1_187 or NC_009089_1_732 or NC_009089_1_744 Closed in the default model.
2. carbon-monoxide,water:ferredoxin oxidoreductase (rxn07189_c0), EC 1.2.7.4
   H2O + 2 Oxidizedferredoxin + CO <=> 3 H+ + CO2 + 2 Reducedferredoxin  (cytosol)
   Genes: NC_009089_1_187 or NC_009089_1_732

cardiolipin biosynthesis I
1. cardiolipin synthase (rxn07267_c0), EC 2.7.8.41
   2 Phosphatidylglycerol <=> Glycerol + Cardiolipin  (cytosol)
   Genes: NC_009089_1_204

lipoate biosynthesis and incorporation III (Bacillus)
1. octanoyl-[acp]:protein N6-octanoyltransferase (rxn07580_c0), EC 2.3.1.181
   Octanoyl-ACP + Apoprotein => H+ + ACP + Protein N6-(octanoyl)lysine  (cytosol)
   Genes: NC_009089_1_749

lipoate biosynthesis and incorporation I
1. octanoyl-[acp]:protein N6-octanoyltransferase (rxn07580_c0), EC 2.3.1.181
   Octanoyl-ACP + Apoprotein => H+ + ACP + Protein N6-(octanoyl)lysine  (cytosol)
   Genes: NC_009089_1_749

beta myrcene degradation
1. rxn07875 (rxn07875_c0), EC 1.2.1.86
   H2O + NAD + Geranial <=> 2 H+ + NADH + Geranic acid  (cytosol)
   Genes: NC_009089_1_594

nitrogen fixation I (ferredoxin)
1. L-alanyl-gamma-glutamate epimerase (rxn08100_c0), EC 5.1.1.20
   L-alanine-D-glutamate <=> L-alanine-L-glutamate  (cytosol)
   Genes: NC_009089_1_1315 or NC_009089_1_1431 or NC_009089_1_769

nitrogen fixation II (flavodoxin)
1. L-alanyl-gamma-glutamate epimerase (rxn08100_c0), EC 5.1.1.20
   L-alanine-D-glutamate <=> L-alanine-L-glutamate  (cytosol)
   Genes: NC_009089_1_1315 or NC_009089_1_1431 or NC_009089_1_769

D-allose degradation
1. D-allose-6-phosphate aldose-ketose-isomerase (rxn08113_c0), EC 5.3.1.-
   D-Allose 6-phosphate <=> Allulose 6-phosphate  (cytosol)
   Genes: NC_009089_1_2408

2-O-alpha-mannosyl-D-glycerate degradation
1. 2-O-(6-phospho-alpha-D-mannosyl)-D-glycerate 6-phosphomannohydrolase (rxn08884_c0), EC 3.2.1.170
   H2O + 2(alpha-D-Mannosyl-6-phosphate)-D-glycerate => H+ + D-mannose-6-phosphate + Glycerate  (cytosol)
   Genes: NC_009089_1_2663 or NC_009089_1_3125 or NC_009089_1_3196
2. ATP:(R)-glycerate 2-phosphotransferase (rxn08647_c0), EC 2.7.1.165
   ATP + Glycerate => H+ + ADP + 2-Phospho-D-glycerate  (cytosol)
   Genes: NC_009089_1_3195

glycolate and glyoxylate degradation II
1. Glycolate oxidase (rxn08655_c0), EC 1.1.99.14
   Glycolate + Ubiquinone-8 => Glyoxalate + Ubiquinol-8  (cytosol)
   Genes: NC_009089_1_1204
2. Glycolate:(FAD) 2-oxidoreductase (rxn11933_c0), EC 1.1.99.14
   H+ + FAD + Glycolate => Glyoxalate + FADH2  (cytosol)
   Genes: NC_009089_1_1204

glycolate and glyoxylate degradation III
1. Glycolate oxidase (rxn08655_c0), EC 1.1.99.14
   Glycolate + Ubiquinone-8 => Glyoxalate + Ubiquinol-8  (cytosol)
   Genes: NC_009089_1_1204
2. Glycolate:(FAD) 2-oxidoreductase (rxn11933_c0), EC 1.1.99.14
   H+ + FAD + Glycolate => Glyoxalate + FADH2  (cytosol)
   Genes: NC_009089_1_1204

creatinine degradation III
1. beta-ketoacyl-ACP synthase (2) (rxn08766_c0), EC 2.3.1.180
   H+ + Acetyl-CoA + Malonyl-acyl-carrierprotein- => CO2 + CoA + Acetoacetyl-ACP  (cytosol)
   Genes: NC_009089_1_1211

malonate degradation I (biotin-independent)
1. malonyl-[acyl-carrier-protein] carboxy-lyase (rxn08861_c0), EC 2.3.1.-, 2.3.1.41, 4.1.1.-
   H+ + Malonyl-acyl-carrierprotein- => CO2 + Acetyl-ACP  (cytosol)

acetoin degradation
1. acetyl-CoA:acetoin O-acetyltransferase (rxn09953_c0), EC 2.3.1.190
   NAD + CoA + ACTN => H+ + NADH + Acetyl-CoA + Acetaldehyde  (cytosol)
   Genes: NC_009089_1_39 and NC_009089_1_40

L-malate degradation I
1. malolactic enzyme (rxn11132_c0), EC 4.1.1.101
   H+ + L-Malate => CO2 + L-Lactate  (cytosol)
   Genes: NC_009089_1_1031

dTDP-N-acetylthomosamine biosynthesis
1. dTDP-4-amino-4,6-dideoxy-D-glucose acetyltransferase (rxn11409_c0), EC 4.6.1.12
   Acetyl-CoA + dTDP-4-amino-4,6-dideoxy-D-galactose => H+ + CoA + dTDP-4-acetamido-4,6-dideoxy-D-galactose  (cytosol)
   Genes: NC_009089_1_1213 or NC_009089_1_51

taurine biosynthesis II
1. (R)-4'-Phosphopantothenate:L-cysteine ligase (rxn12512_c0), EC 6.3.2.5
   ATP + L-Cysteine + 4-phosphopantothenate => PPi + 2 H+ + AMP + (R)-4'-Phosphopantothenoyl-L-cysteine  (cytosol)
   Genes: NC_009089_1_2681

L-proline degradation I
1. proline oxidase (rxn13741_c0), EC 1.5.1.2
   L-Proline + Ubiquinone-8 => H+ + 1-Pyrroline-5-carboxylate + Ubiquinol-8  (cytosol)
   Genes: NC_009089_1_1540 or NC_009089_1_3403

(5R)-carbapenem carboxylate biosynthesis
1. proline oxidase (rxn13741_c0), EC 1.5.1.2
   L-Proline + Ubiquinone-8 => H+ + 1-Pyrroline-5-carboxylate + Ubiquinol-8  (cytosol)
   Genes: NC_009089_1_1540 or NC_009089_1_3403

proline to cytochrome bo oxidase electron transfer
1. proline oxidase (rxn13741_c0), EC 1.5.1.2
   L-Proline + Ubiquinone-8 => H+ + 1-Pyrroline-5-carboxylate + Ubiquinol-8  (cytosol)
   Genes: NC_009089_1_1540 or NC_009089_1_3403

phenazine-1-carboxylate biosynthesis
1. phenazine-1-carboxylic acid synthesis, step 2 (rxn13823_c0), EC 1.1.1.399
   H2O + 2-amino-2-deoxyisochorismic acid => H+ + Pyruvate + trans-2,3-dihydro-3-hydroxyanthranilic acid  (cytosol)
   Genes: NC_009089_1_407

validamycin biosynthesis
1. phenazine-1-carboxylic acid synthesis, step 2 (rxn13823_c0), EC 1.1.1.399
   H2O + 2-amino-2-deoxyisochorismic acid => H+ + Pyruvate + trans-2,3-dihydro-3-hydroxyanthranilic acid  (cytosol)
   Genes: NC_009089_1_407

L-rhamnose degradation III
1. phenazine-1-carboxylic acid synthesis, step 2 (rxn13823_c0), EC 1.1.1.399
   H2O + 2-amino-2-deoxyisochorismic acid => H+ + Pyruvate + trans-2,3-dihydro-3-hydroxyanthranilic acid  (cytosol)
   Genes: NC_009089_1_407

indolmycin biosynthesis
1. phenazine-1-carboxylic acid synthesis, step 2 (rxn13823_c0), EC 1.1.1.399
   H2O + 2-amino-2-deoxyisochorismic acid => H+ + Pyruvate + trans-2,3-dihydro-3-hydroxyanthranilic acid  (cytosol)
   Genes: NC_009089_1_407

D-threitol degradation
1. phenazine-1-carboxylic acid synthesis, step 2 (rxn13823_c0), EC 1.1.1.399
   H2O + 2-amino-2-deoxyisochorismic acid => H+ + Pyruvate + trans-2,3-dihydro-3-hydroxyanthranilic acid  (cytosol)
   Genes: NC_009089_1_407

L-threitol degradation
1. phenazine-1-carboxylic acid synthesis, step 2 (rxn13823_c0), EC 1.1.1.399
   H2O + 2-amino-2-deoxyisochorismic acid => H+ + Pyruvate + trans-2,3-dihydro-3-hydroxyanthranilic acid  (cytosol)
   Genes: NC_009089_1_407

erythritol degradation II
1. phenazine-1-carboxylic acid synthesis, step 2 (rxn13823_c0), EC 1.1.1.399
   H2O + 2-amino-2-deoxyisochorismic acid => H+ + Pyruvate + trans-2,3-dihydro-3-hydroxyanthranilic acid  (cytosol)
   Genes: NC_009089_1_407

erythritol degradation I
1. phenazine-1-carboxylic acid synthesis, step 2 (rxn13823_c0), EC 1.1.1.399
   H2O + 2-amino-2-deoxyisochorismic acid => H+ + Pyruvate + trans-2,3-dihydro-3-hydroxyanthranilic acid  (cytosol)
   Genes: NC_009089_1_407

D-apionate degradation II (RLP decarboxylase)
1. phenazine-1-carboxylic acid synthesis, step 2 (rxn13823_c0), EC 1.1.1.399
   H2O + 2-amino-2-deoxyisochorismic acid => H+ + Pyruvate + trans-2,3-dihydro-3-hydroxyanthranilic acid  (cytosol)
   Genes: NC_009089_1_407

D-apionate degradation I (xylose isomerase family decarboxylase)
1. phenazine-1-carboxylic acid synthesis, step 2 (rxn13823_c0), EC 1.1.1.399
   H2O + 2-amino-2-deoxyisochorismic acid => H+ + Pyruvate + trans-2,3-dihydro-3-hydroxyanthranilic acid  (cytosol)
   Genes: NC_009089_1_407

diazepinomicin biosynthesis
1. phenazine-1-carboxylic acid synthesis, step 2 (rxn13823_c0), EC 1.1.1.399
   H2O + 2-amino-2-deoxyisochorismic acid => H+ + Pyruvate + trans-2,3-dihydro-3-hydroxyanthranilic acid  (cytosol)
   Genes: NC_009089_1_407

cellulose biosynthesis
1. UDP-glucose:1,4-beta-D-glucan 4-beta-D-glucosyltransferase (rxn15557_c0), EC 2.4.1.12
   UDP-glucose => UDP + Cellulose  (cytosol)
   Genes: NC_009089_1_2638

bile acid 7alpha-dehydroxylation
1. BAI3OXO-OXRED-RXN (rxn19220_c0), EC 1.3.1.115
   NAD + 3-dehydrocholoyl-CoA => H+ + NADH + 3-dehydro-delta4-choloyl-CoA  (cytosol)
   Genes: NC_009089_1_2803
2. 3-oxocholoyl-CoA 4-desaturase (rxn41945_c0), EC 1.3.1.115
   NAD + 3-dehydrochenodeoxycholoyl-CoA <=> H+ + NADH + 7alpha-hydroxy-3-oxochol-4-en-24-oyl-CoA  (cytosol)
   Genes: NC_009089_1_2803

NADH repair (prokaryotes)
1. ADP-dependent NAD(P)H-hydrate dehydratase (rxn23414_c0), EC 4.2.1.136
   ADP + (6S)-6-beta-Hydroxy-1,4,5,6-tetrahydronicotinamide-adenine dinucleotide 2'-phosphate => Phosphate + 3 H+ + AMP + NADPH  (cytosol)
   Genes: NC_009089_1_895
2. ADP-dependent NAD(P)H-hydrate dehydratase (rxn26454_c0), EC 4.2.1.136
   ADP + (6S)-6-beta-Hydroxy-1,4,5,6-tetrahydronicotinamide-adenine dinucleotide => Phosphate + 2 H+ + NADH + AMP  (cytosol)
   Genes: NC_009089_1_895

NADPH repair (prokaryotes)
1. ADP-dependent NAD(P)H-hydrate dehydratase (rxn23414_c0), EC 4.2.1.136
   ADP + (6S)-6-beta-Hydroxy-1,4,5,6-tetrahydronicotinamide-adenine dinucleotide 2'-phosphate => Phosphate + 3 H+ + AMP + NADPH  (cytosol)
   Genes: NC_009089_1_895
2. ADP-dependent NAD(P)H-hydrate dehydratase (rxn26454_c0), EC 4.2.1.136
   ADP + (6S)-6-beta-Hydroxy-1,4,5,6-tetrahydronicotinamide-adenine dinucleotide => Phosphate + 2 H+ + NADH + AMP  (cytosol)
   Genes: NC_009089_1_895

acetate formation from acetyl-CoA (succinate)
1. RXN-8807 (rxn25164_c0), EC 2.8.3.18
   Acetyl-CoA + Succinate <=> Acetate + Succinyl-CoA  (cytosol)
   Genes: NC_009089_1_2427 or NC_009089_1_2431

[2Fe-2S] iron-sulfur cluster biosynthesis
1. RXN-9787 (rxn25837_c0), EC 2.8.1.7
   L-Cysteine + a [ThiI sulfur-carrier protein]-L-cysteine => L-Alanine + a ThiI persulfide  (cytosol)
   Genes: NC_009089_1_1315 or NC_009089_1_3807 or NC_009089_1_769
2. RXN-9788 (rxn25838_c0), EC 2.8.1.7
   2 Reducedferredoxin + a ThiI persulfide + Adenylated-ThiS-Proteins => AMP + 2 Oxidizedferredoxin + a [ThiI sulfur-carrier protein]-L-cysteine + C-terminal Gly-NH-CH(2)-C(O)SH residue  (cytosol)
   Genes: NC_009089_1_1315 or NC_009089_1_3807 or NC_009089_1_769

tRNA-uridine 2-thiolation and selenation (bacteria)
1. RXN-9787 (rxn25837_c0), EC 2.8.1.7
   L-Cysteine + a [ThiI sulfur-carrier protein]-L-cysteine => L-Alanine + a ThiI persulfide  (cytosol)
   Genes: NC_009089_1_1315 or NC_009089_1_3807 or NC_009089_1_769
2. RXN-9788 (rxn25838_c0), EC 2.8.1.7
   2 Reducedferredoxin + a ThiI persulfide + Adenylated-ThiS-Proteins => AMP + 2 Oxidizedferredoxin + a [ThiI sulfur-carrier protein]-L-cysteine + C-terminal Gly-NH-CH(2)-C(O)SH residue  (cytosol)
   Genes: NC_009089_1_1315 or NC_009089_1_3807 or NC_009089_1_769

bis(guanylyl molybdopterin) cofactor sulfurylation
1. RXN-9787 (rxn25837_c0), EC 2.8.1.7
   L-Cysteine + a [ThiI sulfur-carrier protein]-L-cysteine => L-Alanine + a ThiI persulfide  (cytosol)
   Genes: NC_009089_1_1315 or NC_009089_1_3807 or NC_009089_1_769
2. RXN-9788 (rxn25838_c0), EC 2.8.1.7
   2 Reducedferredoxin + a ThiI persulfide + Adenylated-ThiS-Proteins => AMP + 2 Oxidizedferredoxin + a [ThiI sulfur-carrier protein]-L-cysteine + C-terminal Gly-NH-CH(2)-C(O)SH residue  (cytosol)
   Genes: NC_009089_1_1315 or NC_009089_1_3807 or NC_009089_1_769

cytidylyl molybdenum cofactor sulfurylation
1. RXN-9787 (rxn25837_c0), EC 2.8.1.7
   L-Cysteine + a [ThiI sulfur-carrier protein]-L-cysteine => L-Alanine + a ThiI persulfide  (cytosol)
   Genes: NC_009089_1_1315 or NC_009089_1_3807 or NC_009089_1_769
2. RXN-9788 (rxn25838_c0), EC 2.8.1.7
   2 Reducedferredoxin + a ThiI persulfide + Adenylated-ThiS-Proteins => AMP + 2 Oxidizedferredoxin + a [ThiI sulfur-carrier protein]-L-cysteine + C-terminal Gly-NH-CH(2)-C(O)SH residue  (cytosol)
   Genes: NC_009089_1_1315 or NC_009089_1_3807 or NC_009089_1_769

L-alanine biosynthesis III
1. RXN-9787 (rxn25837_c0), EC 2.8.1.7
   L-Cysteine + a [ThiI sulfur-carrier protein]-L-cysteine => L-Alanine + a ThiI persulfide  (cytosol)
   Genes: NC_009089_1_1315 or NC_009089_1_3807 or NC_009089_1_769
2. RXN-9788 (rxn25838_c0), EC 2.8.1.7
   2 Reducedferredoxin + a ThiI persulfide + Adenylated-ThiS-Proteins => AMP + 2 Oxidizedferredoxin + a [ThiI sulfur-carrier protein]-L-cysteine + C-terminal Gly-NH-CH(2)-C(O)SH residue  (cytosol)
   Genes: NC_009089_1_1315 or NC_009089_1_3807 or NC_009089_1_769

INULIN-DEGRADATION
1. TRANS-RXNAVI-26732.ce.brachyexp.NYSTOSE_NYSTOSE (rxn29776_c0)
   H2O [cytosol] + ATP [cytosol] + (2,1-beta-D-fructan) [extracellular space] => Phosphate [cytosol] + H+ [cytosol] + ADP [cytosol] + (2,1-beta-D-fructan) [cytosol]
   Genes: NC_009089_1_2766

choline degradation III
1. choline trimethylamine-lyase (acetaldehyde-forming) (rxn40127_c0), EC 4.3.99.4
   Choline => Acetaldehyde + (CH3)3N  (cytosol)
   Genes: NC_009089_1_1149 or NC_009089_1_163 or NC_009089_1_3404

bile acid 7beta-dehydroxylation
1. 3-dehydro-bile acid Δ4,6-reductase (rxn41554_c0), EC 1.3.1.116
   H+ + NADH + 12alpha-Hydroxy-3-oxochola-4,6-dienoate => NAD + 12-alpha-hydroxy-3 oxochol-4-enoate  (cytosol)
   Genes: NC_009089_1_2803
2. 3-dehydro-bile acid Δ4,6-reductase (rxn90081_c0), EC 1.3.1.116
   H+ + NADH + 3-oxochol-4,6-dienoate-c0 => NAD + 3-oxochol-4-en-24-oate-c0  (cytosol)
   Genes: NC_009089_1_2803

5,6-dimethylbenzimidazole biosynthesis II (anaerobic)
1. 5-hydroxybenzimidazole synthase (rxn41668_c0), EC 4.1.99.23
   NADH + S-Adenosyl-L-methionine + AIR => Phosphate + H+ + NH3 + NAD + Formate + L-Methionine + 5'-Deoxyadenosine + 5-hydroxybenzimidazole  (cytosol)
   Genes: NC_009089_1_1758

PWY-8095
1. 5-hydroxybenzimidazole synthase (rxn41668_c0), EC 4.1.99.23
   NADH + S-Adenosyl-L-methionine + AIR => Phosphate + H+ + NH3 + NAD + Formate + L-Methionine + 5'-Deoxyadenosine + 5-hydroxybenzimidazole  (cytosol)
   Genes: NC_009089_1_1758

PWY-8096
1. 5-hydroxybenzimidazole synthase (rxn41668_c0), EC 4.1.99.23
   NADH + S-Adenosyl-L-methionine + AIR => Phosphate + H+ + NH3 + NAD + Formate + L-Methionine + 5'-Deoxyadenosine + 5-hydroxybenzimidazole  (cytosol)
   Genes: NC_009089_1_1758

PWY-8097
1. 5-hydroxybenzimidazole synthase (rxn41668_c0), EC 4.1.99.23
   NADH + S-Adenosyl-L-methionine + AIR => Phosphate + H+ + NH3 + NAD + Formate + L-Methionine + 5'-Deoxyadenosine + 5-hydroxybenzimidazole  (cytosol)
   Genes: NC_009089_1_1758

sulfoquinovose degradation I
1. sulfofructosephosphate aldolase (rxn42916_c0), EC 4.1.2.57
   6-deoxy-1-O-phosphonato-6-sulfonato-D-fructofuranose => Glycerone-phosphate + 2-Hydroxy-3-oxopropane-1-sulfonate  (cytosol)
   Genes: NC_009089_1_3185 or NC_009089_1_3576

sulfoquinovose degradation VI
1. sulfofructosephosphate aldolase (rxn42916_c0), EC 4.1.2.57
   6-deoxy-1-O-phosphonato-6-sulfonato-D-fructofuranose => Glycerone-phosphate + 2-Hydroxy-3-oxopropane-1-sulfonate  (cytosol)
   Genes: NC_009089_1_3185 or NC_009089_1_3576

PWY-8431
1. 2-iminopropanoate deaminase (rxn44493_c0), EC 3.5.99.10
   H2O + 2-iminiopropanoate => Pyruvate + NH3  (cytosol)

D-serine degradation
1. 2-iminopropanoate deaminase (rxn44493_c0), EC 3.5.99.10
   H2O + 2-iminiopropanoate => Pyruvate + NH3  (cytosol)

L-tryptophan degradation II (via pyruvate)
1. 2-iminopropanoate deaminase (rxn44493_c0), EC 3.5.99.10
   H2O + 2-iminiopropanoate => Pyruvate + NH3  (cytosol)

NADP-RED-FD-NADH
1. Coupled NADP reduction via ferredoxin and NADH (Nfn) (rxn90018_c0), EC 1.6.1.4
   H+ + NADH + 2 NADP + 2 Reducedferredoxin => NAD + 2 NADPH + 2 Oxidizedferredoxin  (cytosol)
   Genes: NC_009089_1_1583

NA-TRANSLOCATING-RNF
1. Na(+)-translocating ferredoxin:NAD(+) oxidoreductase complex (rxn90053_c0)
   H+ [cytosol] + NAD [cytosol] + 2 Na+ [cytosol] + 2 Reducedferredoxin [cytosol] => NADH [cytosol] + 2 Na+ [extracellular space] + 2 Oxidizedferredoxin [cytosol]
   Genes: NC_009089_1_1168 and NC_009089_1_1169 and NC_009089_1_1170 and NC_009089_1_1172 and NC_009089_1_1173

LDH-ETF-PWY
1. LDH-Etf complex (electron bifurcating) (rxn90054_c0), EC 1.1.1.436
   2 NAD + L-Lactate + 2 Reducedferredoxin => Pyruvate + 2 NADH + 2 Oxidizedferredoxin  (cytosol)
   Genes: (NC_009089_1_1081 or NC_009089_1_1202 or NC_009089_1_413 or NC_009089_1_820) and (NC_009089_1_1082 or NC_009089_1_1203 or NC_009089_1_414 or NC_009089_1_821) and NC_009089_1_1204
2. LDH-Etf complex (electron bifurcating) (rxn90056_c0), EC 1.1.1.436
   2 NAD + D-Lactate + 2 Reducedferredoxin => Pyruvate + 2 NADH + 2 Oxidizedferredoxin  (cytosol)
   Genes: (NC_009089_1_1081 or NC_009089_1_1202 or NC_009089_1_413 or NC_009089_1_820) and (NC_009089_1_1082 or NC_009089_1_1203 or NC_009089_1_414 or NC_009089_1_821) and NC_009089_1_1204

(1,4)-beta-D-xylan degradation
1. Extracellular xylooligosaccharide degradation (rxn90114_c0), EC 3.2.1.37
   9 H2O + Xylan-b-1-4-e0 => 10 Xylose  (extracellular space)
   Genes: NC_009089_1_3190 or NC_009089_1_3206 or NC_009089_1_3207 or NC_009089_1_3226 or NC_009089_1_3236 or NC_009089_1_3248 or NC_009089_1_36 or NC_009089_1_401 or NC_009089_1_833

dissimilatory sulfate reduction I (to hydrogen sufide))
1. dissimilatory sufite reductase (rxn90127_c0)
   3 H+ + NADH + Sulfite + [DsrC]-dithiol-c0 => 3 H2O + NAD + [DsrC]-trisulfide-c0  (cytosol)
   Genes: NC_009089_1_2318 and NC_009089_1_2319

sulfur oxidation IV (intracellular sulfur)
1. dissimilatory sufite reductase (rxn90127_c0)
   3 H+ + NADH + Sulfite + [DsrC]-dithiol-c0 => 3 H2O + NAD + [DsrC]-trisulfide-c0  (cytosol)
   Genes: NC_009089_1_2318 and NC_009089_1_2319

reductive acetyl coenzyme A pathway II (autotrophic methanogens)
1. acetyl-CoA decarbonylase/synthase complex (ACDS) (rxn90144_c0)
   2 H+ + CO2 + CoA + 2 Reducedferredoxin + 5-Methyl-H4MPT => H2O + Acetyl-CoA + 2 Oxidizedferredoxin + H4MPT  (cytosol)
   Genes: NC_009089_1_741 and NC_009089_1_742 and NC_009089_1_744

SKATOLE-PWY-GS
1. Indoleacetate decarboxylase (rxn90146_c0), EC 4.1.1.115
   H+ + Indoleacetate => CO2 + Skatole  (cytosol)
   Genes: NC_009089_1_1149 or NC_009089_1_163 or NC_009089_1_3404